One subsystem of Oscillatoria-nigro-viridis (paromita98/RECONSTRUCTION-OF-GENOME-SCALE-METABOLIC-MODEL), a genome-scale metabolic model of an organism or community that the file does not name: 6 reactions and 1 gene.

reaction | equation | compartment | EC | gene rule | PMID
acyl-CoA oxidase (octadecanoyl-CoA), peroxisomal | H+ + O2 + strcoa => H2O2 + (2E)-Octadecenoyl-CoA | cytosol | 1.3.3.6 | - | -
acyl-CoA oxidase (hexadecanoyl-CoA), peroxisomal | O2 + Palmitoyl-CoA => H2O2 + (2E)-Hexadecenoyl-CoA | cytosol | 1.3.3.6 | - | -
acyl-CoA oxidase | O2 + Myristoyl-CoA => H2O2 + (2E)-Tetradecenoyl-CoA | cytosol | 1.3.3.6 | - | -
acyl-CoA oxidase (dodecanoyl-CoA), peroxisomal | O2 + Lauroyl-CoA => H2O2 + (2E)-Dodecenoyl-CoA | cytosol | 1.3.3.6 | - | -
acyl-CoA oxidase (decanoyl-CoA), peroxisomal | O2 + Decanoyl-CoA => H2O2 + (2E)-Decenoyl-CoA | cytosol | 1.3.3.6 | - | -
succinate-semialdehyde:NADP+ oxidoreductase (CoA-acylating) | H+ + NADPH + Succinyl-CoA <=> NADP + CoA + 4-Oxobutanoate | cytosol | 1.2.1.76 | NC_019729_1_6436876_6439458 | -

Subsystem: crotonyl-CoA/ethylmalonyl-CoA/hydroxybutyryl-CoA cycle (engineered)